Nucleotide metabolism - Staphylococcus agnetis
KEGG pathway sagq01232
Organism: Staphylococcus agnetis (Prokaryotes > Bacteria > Bacilli > Staphylococcus)
Projected from a reference pathway through KEGG orthologs, so not all of it need apply to this organism.
Class: Pathway map

[Deoxyribonucleotide biosynthesis, ADP/GDP/CDP/UDP => dATP/dGTP/dCTP/dUTP (module M00053, complete in this genome)]
Step 1: ADP => dADP. dADP + Thioredoxin disulfide + H2O <=> Thioredoxin + ADP (R02017, EC 1.17.4.1). Catalysed by ribonucleoside-diphosphate reductase alpha chain: nrdE (EP23_12080); ribonucleoside-diphosphate reductase beta chain: nrdF (EP23_12085).
Step 2: dADP <=> dATP. ATP + dADP <=> ADP + dATP (R01137, EC 2.7.4.6). Catalysed by nucleoside-diphosphate kinase: ndk (EP23_03230).
Step 3: New starting compound: GDP => dGDP. dGDP + Thioredoxin disulfide + H2O <=> GDP + Thioredoxin (R02019, EC 1.17.4.1). Catalysed by ribonucleoside-diphosphate reductase alpha chain: nrdE; ribonucleoside-diphosphate reductase beta chain: nrdF.
Step 4: dGDP <=> dGTP. ATP + dGDP <=> ADP + dGTP (R01857, EC 2.7.4.6). Catalysed by nucleoside-diphosphate kinase: ndk.
Step 5: New starting compound: CDP => dCDP. dCDP + Thioredoxin disulfide + H2O <=> Thioredoxin + CDP (R02024, EC 1.17.4.1). Catalysed by ribonucleoside-diphosphate reductase alpha chain: nrdE; ribonucleoside-diphosphate reductase beta chain: nrdF.
Step 6: dCDP <=> dCTP. ATP + dCDP <=> ADP + dCTP (R02326, EC 2.7.4.6). Catalysed by nucleoside-diphosphate kinase: ndk.
Step 7: New starting compound: UDP <=> dUDP. dUDP + Thioredoxin disulfide + H2O <=> Thioredoxin + UDP (R02018, EC 1.17.4.1). Catalysed by ribonucleoside-diphosphate reductase alpha chain: nrdE; ribonucleoside-diphosphate reductase beta chain: nrdF.
Step 8: dUDP <=> dUTP. ATP + dUDP <=> ADP + dUTP (R02331, EC 2.7.4.6). Catalysed by nucleoside-diphosphate kinase: ndk.

[Pyrimidine deoxyribonucleotide biosynthesis, UDP => dTTP (module M00938, complete in this genome)]
Step 1: UDP <=> dUDP. Reaction R02018 (nrdE, nrdF), as in step 7 of module M00053.
Step 2: dUDP <=> dUTP. Reaction R02331 (ndk), as in step 8 of module M00053.
Step 3: dUTP => dUMP. dUTP + H2O <=> dUMP + Diphosphate (R02100, EC 3.6.1.23). Catalysed by dUTP diphosphatase: EP23_01020.
Step 4: dUMP => dTMP. dUMP + 5,10-Methylenetetrahydrofolate <=> Dihydrofolate + dTMP (R02101, EC 2.1.1.45). Catalysed by thymidylate synthase: EP23_03070.
Step 5: dTMP => dTDP. ATP + dTMP <=> ADP + dTDP (R02094, EC 2.7.4.9). Catalysed by dTMP kinase: EP23_10845.
Step 6: dTDP <=> dTTP. ATP + dTDP <=> ADP + dTTP (R02093, EC 2.7.4.6). Catalysed by nucleoside-diphosphate kinase: ndk.

[Guanine ribonucleotide biosynthesis, IMP => GDP,GTP (module M00050, complete in this genome)]
Step 1: IMP => Xanthosine 5'-phosphate. IMP + NAD+ + H2O <=> Xanthosine 5'-phosphate + NADH + H+ (R01130, EC 1.1.1.205). Catalysed by IMP dehydrogenase: guaB (EP23_10375).
Step 2: Xanthosine 5'-phosphate => GMP. ATP + Xanthosine 5'-phosphate + Ammonia <=> AMP + Diphosphate + GMP (R01230, EC 6.3.5.2). Catalysed by GMP synthase (glutamine-hydrolysing): guaA (EP23_10380). Alternatively: ATP + Xanthosine 5'-phosphate + L-Glutamine + H2O <=> AMP + Diphosphate + GMP + L-Glutamate (R01231, EC 6.3.5.2). Catalysed by GMP synthase (glutamine-hydrolysing): guaA.
Step 3: GMP <=> GDP. ATP + GMP <=> ADP + GDP (R00332, EC 2.7.4.8). Catalysed by guanylate kinase: gmk (EP23_02045).
Step 4: GDP <=> GTP. ATP + GDP <=> ADP + GTP (R00330, EC 2.7.4.6). Catalysed by nucleoside-diphosphate kinase: ndk.

[Pyrimidine ribonucleotide biosynthesis, UMP => UDP/UTP,CDP/CTP (module M00052, complete in this genome)]
Step 1: UMP <=> UDP. ATP + UMP <=> ADP + UDP (R00158, EC 2.7.4.22). Catalysed by uridylate kinase: EP23_02315.
Step 2: UDP <=> UTP. ATP + UDP <=> ADP + UTP (R00156, EC 2.7.4.6). Catalysed by nucleoside-diphosphate kinase: ndk.
Step 3: UTP => CTP. ATP + UTP + Ammonia <=> ADP + Orthophosphate + CTP (R00571, EC 6.3.4.2). Catalysed by CTP synthase: EP23_06425. Alternatively: ATP + UTP + L-Glutamine + H2O <=> ADP + Orthophosphate + CTP + L-Glutamate (R00573, EC 6.3.4.2). Catalysed by CTP synthase: EP23_06425.
Step 4: CTP <=> CDP. ATP + CDP <=> ADP + CTP (R00570, EC 2.7.4.6). Catalysed by nucleoside-diphosphate kinase: ndk.

[Adenine ribonucleotide biosynthesis, IMP => ADP,ATP (module M00049, complete in this genome)]
Step 1: IMP => N6-(1,2-Dicarboxyethyl)-AMP. GTP + IMP + L-Aspartate <=> GDP + Orthophosphate + N6-(1,2-Dicarboxyethyl)-AMP (R01135, EC 6.3.4.4). Catalysed by adenylosuccinate synthase: EP23_09925.
Step 2: N6-(1,2-Dicarboxyethyl)-AMP => AMP. N6-(1,2-Dicarboxyethyl)-AMP <=> Fumarate + AMP (R01083, EC 4.3.2.2). Catalysed by adenylosuccinate lyase: purB (EP23_05715).
Step 3: AMP <=> ADP. ATP + AMP <=> 2 ADP (R00127, EC 2.7.4.3). Catalysed by adenylate kinase: EP23_06840.
Step 4: ADP <=> ATP. ATP + NDP <=> ADP + Nucleoside triphosphate (R00331, EC 2.7.4.6). Catalysed by nucleoside-diphosphate kinase: ndk.

[Further reactions]
- Adenosine => Inosine. Adenosine + H2O <=> Inosine + Ammonia (R01560, EC 3.5.4.4). Catalysed by purine-nucleoside/S-methyl-5'-thioadenosine phosphorylase / adenosine deaminase: pgeF (EP23_01935).
- Inosine <=> Hypoxanthine. Inosine + Orthophosphate <=> Hypoxanthine + alpha-D-Ribose 1-phosphate (R01863, EC 2.4.2.1). Catalysed by purine-nucleoside phosphorylase: deoD (EP23_06485), deoD (EP23_09480); purine-nucleoside/S-methyl-5'-thioadenosine phosphorylase / adenosine deaminase: pgeF.
- Guanosine <=> Guanine. Guanosine + Orthophosphate <=> Guanine + alpha-D-Ribose 1-phosphate (R02147, EC 2.4.2.1). Catalysed by purine-nucleoside phosphorylase: deoD; purine-nucleoside/S-methyl-5'-thioadenosine phosphorylase / adenosine deaminase: pgeF.
- Adenine <=> AMP. AMP + Diphosphate <=> Adenine + 5-Phospho-alpha-D-ribose 1-diphosphate (R00190, EC 2.4.2.7). Catalysed by adenine phosphoribosyltransferase: EP23_04015.
- Hypoxanthine => IMP. IMP + Diphosphate <=> Hypoxanthine + 5-Phospho-alpha-D-ribose 1-diphosphate (R01132, EC 2.4.2.8). Catalysed by hypoxanthine phosphoribosyltransferase: hpt (EP23_10985).
- GMP => IMP. IMP + Ammonia + NADP+ <=> GMP + NADPH + H+ (R01134, EC 1.7.1.7). Catalysed by GMP reductase: guaC (EP23_02710).
- Deoxyguanosine => dGMP. ATP + Deoxyguanosine <=> ADP + dGMP (R01967, EC 2.7.1.113). Catalysed by deoxyguanosine kinase: EP23_11310.
- Deoxyguanosine <=> Guanine. Deoxyguanosine + Orthophosphate <=> Guanine + 2-Deoxy-D-ribose 1-phosphate (R01969, EC 2.4.2.1). Catalysed by purine-nucleoside phosphorylase: deoD.
- Guanine => GMP. GMP + Diphosphate <=> Guanine + 5-Phospho-alpha-D-ribose 1-diphosphate (R01229, EC 2.4.2.22, 2.4.2.8). Catalysed by hypoxanthine phosphoribosyltransferase: hpt; xanthine phosphoribosyltransferase: xpt (EP23_10365).
- dGMP <=> dGDP. ATP + dGMP <=> ADP + dGDP (R02090, EC 2.7.4.8). Catalysed by guanylate kinase: gmk.
- Uracil => UMP. UMP + Diphosphate <=> Uracil + 5-Phospho-alpha-D-ribose 1-diphosphate (R00966, EC 2.4.2.9). Catalysed by uracil phosphoribosyltransferase: upp (EP23_06350); pyrimidine operon attenuation protein / uracil phosphoribosyltransferase: pyrR (EP23_01985).
- Uridine => UMP. ATP + Uridine <=> ADP + UMP (R00964, EC 2.7.1.48). Catalysed by uridine kinase: udk (EP23_03900).
- Uridine => UMP. GTP + Uridine <=> GDP + UMP (R00968, EC 2.7.1.48). Catalysed by uridine kinase: udk.
- Uridine <=> Uracil. Uridine + Orthophosphate <=> Uracil + alpha-D-Ribose 1-phosphate (R01876, EC 2.4.2.2). Catalysed by pyrimidine-nucleoside phosphorylase: EP23_06480.
- Cytidine => CMP. ATP + Cytidine <=> ADP + CMP (R00513, EC 2.7.1.48). Catalysed by uridine kinase: udk.
- CMP <=> CDP. ATP + CMP <=> ADP + CDP (R00512, EC 2.7.4.25). Catalysed by CMP/dCMP kinase: EP23_03270.
- Cytidine => CMP. GTP + Cytidine <=> GDP + CMP (R00517, EC 2.7.1.48). Catalysed by uridine kinase: udk.
- Cytidine => Uridine. Cytidine + H2O <=> Uridine + Ammonia (R01878, EC 3.5.4.5). Catalysed by cytidine deaminase: cdd (EP23_03710), EP23_09635.
- Cytidine <=> Cytosine. Cytidine + Orthophosphate <=> Cytosine + alpha-D-Ribose 1-phosphate (R02296, EC 2.4.2.2). Catalysed by pyrimidine-nucleoside phosphorylase: EP23_06480.
- dCMP => dUMP. dCMP + H2O <=> dUMP + Ammonia (R01663, EC 3.5.4.12). Catalysed by dCMP deaminase: EP23_03810.
- dUMP => dUDP. ATP + dUMP <=> ADP + dUDP (R02098, EC 2.7.4.9). Catalysed by dTMP kinase: EP23_10845.
- Deoxyuridine => dUMP. ATP + Deoxyuridine <=> ADP + dUMP (R02099, EC 2.7.1.21). Catalysed by thymidine kinase: EP23_06385.
- Deoxycytidine => dCMP. ATP + Deoxycytidine <=> ADP + dCMP (R01666, EC 2.7.1.74). Catalysed by deoxyadenosine/deoxycytidine kinase: EP23_11305.
- dCMP <=> dCDP. ATP + dCMP <=> ADP + dCDP (R01665, EC 2.7.4.25). Catalysed by CMP/dCMP kinase: EP23_03270.
- Deoxycytidine => Deoxyuridine. Deoxycytidine + H2O <=> Deoxyuridine + Ammonia (R02485, EC 3.5.4.5). Catalysed by cytidine deaminase: cdd, EP23_09635.
- dCTP => dUTP. dCTP + H2O <=> dUTP + Ammonia (R02325, EC 3.5.4.13). Catalysed by dCTP deaminase: dcd (EP23_08175).
- Thymidine => dTMP. ATP + Thymidine <=> ADP + dTMP (R01567, EC 2.7.1.21). Catalysed by thymidine kinase: EP23_06385.
- Thymidine <=> Thymine. Thymidine + Orthophosphate <=> Thymine + 2-Deoxy-D-ribose 1-phosphate (R01570, EC 2.4.2.2). Catalysed by pyrimidine-nucleoside phosphorylase: EP23_06480.
- Adenosine <=> Adenine. Adenosine + Orthophosphate <=> Adenine + alpha-D-Ribose 1-phosphate (R01561, EC 2.4.2.1). Catalysed by purine-nucleoside phosphorylase: deoD; purine-nucleoside/S-methyl-5'-thioadenosine phosphorylase / adenosine deaminase: pgeF.
- Xanthine => Xanthosine 5'-phosphate. Xanthosine 5'-phosphate + Diphosphate <=> Xanthine + 5-Phospho-alpha-D-ribose 1-diphosphate (R02142, EC 2.4.2.22, 2.4.2.8). Catalysed by hypoxanthine phosphoribosyltransferase: hpt; xanthine phosphoribosyltransferase: xpt.
- Xanthosine <=> Xanthine. Xanthosine + Orthophosphate <=> Xanthine + alpha-D-Ribose 1-phosphate (R02297, EC 2.4.2.1). Catalysed by purine-nucleoside phosphorylase: deoD.
- ATP => dATP. ATP + Formate <=> dATP + CO2 + H2O (R11634, EC 1.1.98.6). Catalysed by ribonucleoside-triphosphate reductase (formate): nrdD (EP23_09690).
- GTP => dGTP. GTP + Formate <=> dGTP + CO2 + H2O (R11633, EC 1.1.98.6). Catalysed by ribonucleoside-triphosphate reductase (formate): nrdD.
- UTP => dUTP. UTP + Formate <=> dUTP + CO2 + H2O (R11635, EC 1.1.98.6). Catalysed by ribonucleoside-triphosphate reductase (formate): nrdD.
- CTP => dCTP. CTP + Formate <=> dCTP + CO2 + H2O (R11636, EC 1.1.98.6). Catalysed by ribonucleoside-triphosphate reductase (formate): nrdD.
- XTP => Xanthosine 5'-phosphate. XTP + H2O <=> Xanthosine 5'-phosphate + Diphosphate (R02720, EC 3.6.1.66). Catalysed by XTP/dITP diphosphohydrolase: EP23_01820.
- dIDP <=> dITP. ATP + dIDP <=> ADP + dITP (R03530, EC 2.7.4.6). Catalysed by nucleoside-diphosphate kinase: ndk.
- dITP => 2'-Deoxyinosine 5'-phosphate. dITP + H2O <=> 2'-Deoxyinosine 5'-phosphate + Diphosphate (R03531, EC 3.6.1.66). Catalysed by XTP/dITP diphosphohydrolase: EP23_01820.
- Deoxyinosine <=> Hypoxanthine. Deoxyinosine + Orthophosphate <=> Hypoxanthine + 2-Deoxy-D-ribose 1-phosphate (R02748, EC 2.4.2.1). Catalysed by purine-nucleoside phosphorylase: deoD.
- IDP <=> ITP. ATP + IDP <=> ADP + ITP (R00722, EC 2.7.4.6). Catalysed by nucleoside-diphosphate kinase: ndk.
- dAMP <=> dADP. ATP + dAMP <=> ADP + dADP (R01547, EC 2.7.4.3). Catalysed by adenylate kinase: EP23_06840.
- Deoxyadenosine => dAMP. ATP + Deoxyadenosine <=> ADP + dAMP (R02089, EC 2.7.1.76). Catalysed by deoxyadenosine/deoxycytidine kinase: EP23_11305.
- Deoxyadenosine <=> Adenine. Deoxyadenosine + Orthophosphate <=> Adenine + 2-Deoxy-D-ribose 1-phosphate (R02557, EC 2.4.2.1). Catalysed by purine-nucleoside phosphorylase: deoD.

[Modules complete in this genome]
- Adenine ribonucleotide biosynthesis, IMP => ADP,ATP (M00049)
- Guanine ribonucleotide biosynthesis, IMP => GDP,GTP (M00050)
- Pyrimidine ribonucleotide biosynthesis, UMP => UDP/UTP,CDP/CTP (M00052)
- Deoxyribonucleotide biosynthesis, ADP/GDP/CDP/UDP => dATP/dGTP/dCTP/dUTP (M00053)
- Pyrimidine deoxyribonucleotide biosynthesis, UDP => dTTP (M00938)
